Glutathione metabolism - Escherichia coli DH1
KEGG pathway edh00480
Organism: Escherichia coli DH1 (Prokaryotes > Bacteria > Enterobacteria > Escherichia)
Projected from a reference pathway through KEGG orthologs, so not all of it need apply to this organism.
Class: Metabolism > Metabolism of other amino acids

Glutathione biosynthesis, glutamate => glutathione (module M00118, complete in this genome)
(1) L-Glutamate => gamma-L-Glutamyl-L-cysteine. ATP + L-Glutamate + L-Cysteine <=> ADP + Orthophosphate + gamma-L-Glutamyl-L-cysteine (R00894, EC 6.3.2.2). Catalysed by glutamate---cysteine ligase: EcDH1_0996; glutamate---cysteine ligase / carboxylate-amine ligase: EcDH1_3048.
(2) gamma-L-Glutamyl-L-cysteine => Glutathione. ATP + gamma-L-Glutamyl-L-cysteine + Glycine <=> ADP + Orthophosphate + Glutathione (R00497, EC 6.3.2.3). Catalysed by glutathione synthase: EcDH1_0748.

Further reactions
* 5-Oxoproline => L-Glutamate. ATP + 5-Oxoproline + 2 H2O <=> ADP + Orthophosphate + L-Glutamate (R00251, EC 3.5.2.9). Catalysed by 5-oxoprolinase (ATP-hydrolysing) subunit A: EcDH1_2923; 5-oxoprolinase (ATP-hydrolysing) subunit B: EcDH1_2925; 5-oxoprolinase (ATP-hydrolysing) subunit C: EcDH1_2924.
* NADPH + Glutathione disulfide => NADP+ + Glutathione. 2 Glutathione + NADP+ <=> Glutathione disulfide + NADPH + H+ (R00115, EC 1.8.1.7). Catalysed by glutathione reductase (NADPH): EcDH1_0215.
* Glutathione => Glutathione disulfide. Hydrogen peroxide + 2 Glutathione <=> Glutathione disulfide + 2 H2O (R00274, EC 1.11.1.9). Catalysed by glutathione peroxidase: EcDH1_1932.
* Glutathione => Cys-Gly + L-Glutamate. Glutathione + H2O <=> Cys-Gly + L-Glutamate (R00494, EC 3.4.19.13). Catalysed by gamma-glutamyltranspeptidase / glutathione hydrolase: EcDH1_0268.
* Cys-Gly => Glycine + L-Cysteine. Cys-Gly + H2O <=> L-Cysteine + Glycine (R00899, EC 3.4.11.1, 3.4.11.2, 3.4.11.23, 3.4.13.-). Catalysed by leucyl aminopeptidase: EcDH1_3737; aminopeptidase N: EcDH1_2711; dipeptidase D: EcDH1_3370; PepB aminopeptidase: EcDH1_1145.
* Glutathione + L-Amino acid => (5-L-Glutamyl)-L-amino acid + Cys-Gly. Glutathione + L-Amino acid <=> Cys-Gly + (5-L-Glutamyl)-L-amino acid (R01262, EC 2.3.2.2). Catalysed by gamma-glutamyltranspeptidase / glutathione hydrolase: EcDH1_0268.
* Spermidine + Glutathione => Glutathionylspermidine. ATP + Glutathione + Spermidine <=> ADP + Orthophosphate + Glutathionylspermidine (R01917, EC 6.3.1.8). Catalysed by glutathionylspermidine amidase/synthetase: EcDH1_0708.
* Glutathionylspermidine => Spermidine + Glutathione. Glutathionylspermidine + H2O <=> Glutathione + Spermidine (R01918, EC 3.5.1.78). Catalysed by glutathionylspermidine amidase/synthetase: EcDH1_0708.
* RX + Glutathione => R-S-Glutathione. RX + Glutathione <=> Halide + R-S-Glutathione (R03522, EC 2.5.1.18). Catalysed by glutathione S-transferase: EcDH1_2005, EcDH1_2804, EcDH1_1355.
* R-S-Glutathione => R-S-Cysteinylglycine + L-Glutamate. R-S-Glutathione + H2O <=> R-S-Cysteinylglycine + L-Glutamate (R03916, EC 2.3.2.2). Catalysed by gamma-glutamyltranspeptidase / glutathione hydrolase: EcDH1_0268.
* R-S-Cysteinylglycine => S-Substituted L-cysteine + Glycine. R-S-Cysteinylglycine + H2O <=> S-Substituted L-cysteine + Glycine (R04951, EC 3.4.11.1, 3.4.11.2, 3.4.11.23, 3.4.13.-). Catalysed by leucyl aminopeptidase: EcDH1_3737; aminopeptidase N: EcDH1_2711; dipeptidase D: EcDH1_3370; PepB aminopeptidase: EcDH1_1145.
* Glutathione <=> Cys-Gly + 5-Oxoproline (R11861, EC 4.3.2.7). Catalysed by glutathione-specific gamma-glutamylcyclotransferase: EcDH1_2428.
* NADP+ => NADPH. Isocitrate + NADP+ <=> 2-Oxoglutarate + CO2 + NADPH + H+ (R00267, EC 1.1.1.42). Catalysed by isocitrate dehydrogenase: EcDH1_2511.
* NADP+ => NADPH. 6-Phospho-D-gluconate + NADP+ <=> D-Ribulose 5-phosphate + CO2 + NADPH + H+ (R01528, EC 1.1.1.44). Catalysed by 6-phosphogluconate dehydrogenase: EcDH1_1628.
* NADP+ => NADPH. beta-D-Glucose 6-phosphate + NADP+ <=> D-Glucono-1,5-lactone 6-phosphate + NADPH + H+ (R02736, EC 1.1.1.363, 1.1.1.49). Catalysed by glucose-6-phosphate 1-dehydrogenase: EcDH1_1789.
* L-Ornithine => Putrescine. L-Ornithine <=> Putrescine + CO2 (R00670, EC 4.1.1.17). Catalysed by ornithine decarboxylase: EcDH1_0730, EcDH1_2944.
* Putrescine => Spermidine. S-Adenosylmethioninamine + Putrescine <=> 5'-Methylthioadenosine + Spermidine (R01920, EC 2.5.1.16). Catalysed by spermidine synthase: EcDH1_3481.
* Cadaverine => Aminopropylcadaverine. S-Adenosylmethioninamine + Cadaverine <=> 5'-Methylthioadenosine + Aminopropylcadaverine (R08359, EC 2.5.1.16). Catalysed by spermidine synthase: EcDH1_3481.

Modules complete in this genome
* Glutathione biosynthesis, glutamate => glutathione (M00118)
